Aminosugar metabolism in Bacillus cereus BAG2O 1
Subsystem of AGORA2 Bacillus cereus BAG2O 1, a genome-scale metabolic model of Bacillus cereus BAG2O 1, version 2.01. It holds 14 reactions and 30 genes.

1. Phosphoacetylglucosamine Mutase, EC 5.4.2.3
   N-acetyl-D-glucosamine 6-phosphate(2-) ⇌ N-Acetyl-D-glucosamine 1-phosphate  (cytosol)
   Genes: WP_016080381.1 or ICO_RS19575

2. UDP-N-Acetylglucosamine Diphosphorylase, EC 2.7.7.23
   N-Acetyl-D-glucosamine 1-phosphate + H+ + UTP → Diphosphate + UDP-N-acetyl-alpha-D-glucosamine(2-)  (cytosol)
   Genes: 1053176.3.5420_5_4.peg

3. UDP-N-acetylglucosamine 2-epimerase, EC 5.1.3.14
   UDP-N-acetyl-alpha-D-glucosamine(2-) ⇌ UDP-N-acetyl-D-mannosamine  (cytosol)
   Genes: ICO_RS24960 or WP_000140121.1

4. beta-1,4-N-acetylmannosaminyltransferase, EC 2.4.1.187
   UDP-N-acetyl-D-mannosamine + Undecaprenyl diphospho N-acetyl-glucosamine ⇌ N-Acetyl-beta-D-mannosaminyl-1,4-N-acetyl-D- glucosaminyldiphosphoundecaprenol + H+ + UDP  (cytosol)
   Genes: ICO_RS13570 or ICO_RS26085

5. UDP-N-acetyl-D-glucosamine 2-epimerase (Hydrolysis), EC 3.2.1.183, 5.1.3.14, 5.1.3.7
   H2O + UDP-N-acetyl-alpha-D-glucosamine(2-) ⇌ N-acetyl-D-mannosamine + H+ + UDP  (cytosol)
   Genes: WP_000140121.1 or ICO_RS24960

6. N-acetylneuraminate synthase, EC 2.5.1.56, 4.1.3.19
   N-acetyl-D-mannosamine + H2O + Phosphoenolpyruvate → N-acetylneuraminate + phosphate  (cytosol)
   Genes: ICO_RS29395 or WP_016079986.1

7. UDP-N-Acetylglucosamine 4-Epimerase, EC 5.1.3.7
   UDP-N-acetyl-alpha-D-glucosamine(2-) ⇌ UDP-N-acetyl-D-galactosamine(2-)  (cytosol)
   Genes: ICO_RS29420 or ICO_RS15705 or ICO_RS26255 or WP_016083557.1 or ICO_RS01080 or ICO_RS32490 or ICO_RS25295 or WP_016083629.1 or WP_016083744.1

8. UDP-N-acetylglucosamine 1-carboxyvinyltransferase (EC 2.5.1.7)
   Phosphoenolpyruvate + UDP-N-acetyl-alpha-D-glucosamine(2-) ⇌ phosphate + UDP-N-acetyl-3-O-(1-carboxyvinyl)-D-glucosamine  (cytosol)
   Genes: ICO_RS25665 or ICO_RS25420 or WP_000411275.1 or WP_016079641.1

9. N-Acetylneuraminate 9-Phosphate Pyruvate-Lyase (Pyruvate-Phosphorylating), EC 2.5.1.57
   N-acetyl-D-mannosamine 6-phosphate(2-) + H2O + Phosphoenolpyruvate → N-Acetylneuraminate 9-phosphate + phosphate  (cytosol)
   Genes: WP_016079986.1

10. N-Acetylglucosamine-6-Phosphate Deacetylase, EC 3.5.1.25
   N-acetyl-D-glucosamine 6-phosphate(2-) + H2O → Acetate + D-Glucosamine 6-phosphate  (cytosol)
   Genes: ICO_RS19395 or WP_016080400.1

11. Glucosamine-6-Phosphate Deaminase, EC 3.5.99.6
   D-Glucosamine 6-phosphate + H2O → D-Fructose 6-phosphate + Ammonium  (cytosol)
   Genes: ICO_RS19390 or WP_016080401.1

12. Glutamine-Fructose-6-Phosphate Transaminase, EC 2.6.1.16
   D-Fructose 6-phosphate + L-glutamine → D-Glucosamine 6-phosphate + L-glutamate  (cytosol)
   Genes: 1053176.3.80.peg

13. CDPglucose 4,6-hydro-lyase, EC 4.2.1.45
   CDPglucose → CDP-4-dehydro-6-deoxy-D-glucose + H2O  (cytosol)
   Genes: ICO_RS15695 or (ICO_RS17300 or WP_016080637.1)

14. UDPglucosamine 4-epimerase
   UDP-glucosamine ⇌ UDP-galactosamine  (cytosol)
   Genes: ICO_RS25295 or WP_016083744.1 or WP_016083629.1 or WP_016083557.1 or ICO_RS26255 or ICO_RS32490 or ICO_RS01080 or ICO_RS15705 or ICO_RS29420

Genes: WP_016080381.1, ICO_RS19575, WP_016079986.1, ICO_RS29395, ICO_RS19395, WP_016080400.1, ICO_RS15695, ICO_RS17300, WP_016080637.1, ICO_RS25295, WP_016083744.1, WP_016083629.1, WP_016083557.1, ICO_RS26255, ICO_RS32490, ICO_RS01080, ICO_RS15705, ICO_RS29420, ICO_RS19390, WP_016080401.1, 1053176.3.80.peg, ICO_RS13570, ICO_RS26085, ICO_RS24960, WP_000140121.1, ICO_RS25665, ICO_RS25420, WP_000411275.1, WP_016079641.1, 1053176.3.5420_5_4.peg